blankName (saracardoso/Metabolic_Models): Folate metabolism
Organism: Homo sapiens
62 reactions and 18 genes.

1. MAR03925, EC 1.5.1.34
   dihydrobiopterin + H+ + NADH <=> NAD+ + tetrahydrobiopterin  (cytosol)
   Genes: QDPR
   Evidence: PMID 7317032
   KEGG R01793; MetaNetX MNXR107172, MNXR97436

2. MAR04654, EC 1.5.1.3
   folate + NADH <=> dihydrofolate + NAD+  (cytosol)
   Genes: DHFR2 or DHFR
   Evidence: PMID 15153070, 1631094, 6882460
   KEGG R02235; MetaNetX MNXR97399

3. MAR04332, EC 1.5.1.3
   dihydrofolate + H+ + NADH <=> NAD+ + THF  (cytosol)
   Genes: DHFR2 or DHFR
   Evidence: PMID 15153070, 1631094, 6882460
   KEGG R00936; MetaNetX MNXR97402

4. MAR03972
   formaldehyde + THF => 5,10-methylene-THF + H2O  (cytosol)
   KEGG R09093 Closed in the default model.

5. MAR04442, EC 1.5.1.5
   5,10-methenyl-THF + NADPH <=> 5,10-methylene-THF + NADP+  (cytosol)
   Genes: MTHFD1
   Evidence: PMID 12937168, 14597174, 15033905, 16171773, 23838, 3053686, 8218174
   KEGG R01220; MetaNetX MNXR101749

6. MAR04446, EC 1.5.1.20
   5,10-methylene-THF + 2 H+ + NADPH => 5-methyl-THF + NADP+  (cytosol)
   Genes: MTHFR
   Evidence: PMID 7920641
   KEGG R01224; MetaNetX MNXR101752

7. MAR04448, EC 1.5.1.20
   5,10-methylene-THF + 2 H+ + NADH => 5-methyl-THF + NAD+  (cytosol)
   Genes: MTHFR
   Evidence: PMID 1119805, 2383427
   KEGG R07168; MetaNetX MNXR101751

8. MAR08144, EC 1.5.1.5
   5,10-methenyl-THF + NADH <=> 5,10-methylene-THF + NAD+  (cytosol)
   Genes: MTHFD1
   KEGG R01218; MetaNetX MNXR101750

9. MAR04333, EC 1.5.1.3
   dihydrofolate + H+ + NADPH <=> NADP+ + THF  (cytosol)
   Genes: DHFR2 or DHFR
   Evidence: PMID 15153070, 16171773, 1631094, 6882460, 962851
   KEGG R00939; MetaNetX MNXR97401

10. MAR04338, EC 3.5.4.9, 6.3.4.3
   ATP + formate + THF => 10-formyl-THF + ADP + Pi  (cytosol)
   Genes: MTHFD1
   Evidence: PMID 12024029, 16171773, 3053686
   KEGG R00943; MetaNetX MNXR99672

11. MAR04336, EC 1.5.1.6
   10-formyl-THF + H2O + NADP+ => CO2 + H+ + NADPH + THF  (cytosol)
   Genes: ALDH1L2 or ALDH1L1
   Evidence: PMID 10204077, 12065246, 2733692, 3196754
   KEGG R00941; MetaNetX MNXR99670 Closed in the default model.

12. MAR08108, EC 6.3.2.17
   4 ATP + 4 glutamate + THF => 4 ADP + 4 H+ + pentaglutamyl-folate(THF) + 4 Pi  (cytosol)
   Genes: FPGS
   MetaNetX MNXR99625 Closed in the default model.

13. MAR08109, EC 6.3.2.17
   ATP + glutamate + pentaglutamyl-folate(THF) => ADP + H+ + hexaglutamyl-folate(THF) + Pi  (cytosol)
   Genes: FPGS
   MetaNetX MNXR99626 Closed in the default model.

14. MAR08110, EC 6.3.2.17
   ATP + glutamate + hexaglutamyl-folate(THF) => ADP + H+ + heptaglutamyl-folate(THF) + Pi  (cytosol)
   Genes: FPGS
   MetaNetX MNXR99627 Closed in the default model.

15. MAR04503, EC 3.5.4.9
   10-formyl-THF + H+ <=> 5,10-methenyl-THF + H2O  (cytosol)
   Genes: MTHFD1
   Evidence: PMID 12937168, 16171773, 3053686
   KEGG R01655; MetaNetX MNXR101748

16. MAR03929, EC 4.3.1.4
   5,10-methenyl-THF + NH3 => 5-formiminotetrahydrofolate + H+  (cytosol)
   Genes: FTCD
   Evidence: PMID 10673422, 10773664, 14697341, 15272307, 7050870
   KEGG R02302; MetaNetX MNXR99667 Closed in the default model.

17. MAR07908, EC 6.3.2.17
   10-formyl-THF + 4 ATP + 4 glutamate => 10-formyl-THF-glu(5) + 4 ADP + 4 H+ + 4 Pi  (cytosol)
   Genes: FPGS
   KEGG R01654; MetaNetX MNXR99631 Closed in the default model.

18. MAR07910, EC 6.3.2.17
   10-formyl-THF-glu(5) + ATP + glutamate => 10-formyl-THF-glu(6) + ADP + H+ + Pi  (cytosol)
   Genes: FPGS
   MetaNetX MNXR99632 Closed in the default model.

19. MAR07912, EC 6.3.2.17
   10-formyl-THF-glu(6) + ATP + glutamate => 10-formyl-THF-glu(7) + ADP + H+ + Pi  (cytosol)
   Genes: FPGS
   MetaNetX MNXR99624 Closed in the default model.

20. MAR04655, EC 1.5.1.3
   folate + NADPH <=> dihydrofolate + NADP+  (cytosol)
   Genes: DHFR2 or DHFR
   Evidence: PMID 15153070, 16171773, 1631094, 4396284, 6882460, 962851
   KEGG R02236; MetaNetX MNXR97400

21. MAR08105, EC 6.3.2.17
   4 ATP + dihydrofolate + 4 glutamate => 4 ADP + 4 H+ + pentaglutamyl-folate(DHF) + 4 Pi  (cytosol)
   Genes: FPGS
   MetaNetX MNXR99628 Closed in the default model.

22. MAR08106, EC 6.3.2.17
   ATP + glutamate + pentaglutamyl-folate(DHF) => ADP + H+ + hexaglutamyl-folate(DHF) + Pi  (cytosol)
   Genes: FPGS
   MetaNetX MNXR99629 Closed in the default model.

23. MAR08107, EC 6.3.2.17
   ATP + glutamate + hexaglutamyl-folate(DHF) => ADP + H+ + heptaglutamyl-folate(DHF) + Pi  (cytosol)
   Genes: FPGS
   MetaNetX MNXR99630 Closed in the default model.

24. MAR04656, EC 1.5.1.3
   folate + NADPH => dihydrofolate + NADP+  (mitochondria)
   Genes: DHFR2 or DHFR
   Evidence: PMID 15153070, 16171773, 1631094, 4396284, 6882460, 962851
   KEGG R02236; MetaNetX MNXR97400

25. MAR04335, EC 1.5.1.3
   dihydrofolate + H+ + NADPH <=> NADP+ + THF  (mitochondria)
   Genes: DHFR2 or DHFR
   Evidence: PMID 15153070, 16171773, 1631094, 6882460, 962851
   KEGG R00939; MetaNetX MNXR97401

26. MAR03923, EC 1.8.1.4, 2.1.2.10
   glycine + NAD+ + THF => 5,10-methylene-THF + CO2 + H+ + NADH + NH3  (mitochondria)
   Genes: DLD and GCSH and AMT and GLDC
   Evidence: PMID 7916605
   KEGG R01221; MetaNetX MNXR100330

27. MAR04440, EC 1.5.1.15
   5,10-methenyl-THF + NADH <=> 5,10-methylene-THF + NAD+  (mitochondria)
   Genes: MTHFD2 or MTHFD2L
   Evidence: PMID 12024029, 1392622, 16171773, 3258307, 8218174
   KEGG R01218; MetaNetX MNXR101750

28. MAR04444, EC 1.5.1.5
   5,10-methenyl-THF + NADPH <=> 5,10-methylene-THF + NADP+  (mitochondria)
   Genes: MTHFD2 or MTHFD1 or MTHFD1L
   Evidence: PMID 12937168, 14597174, 15033905, 16171773, 23838, 3053686, 8218174
   KEGG R01220; MetaNetX MNXR101749

29. MAR04340, EC 3.5.4.9, 6.3.4.3
   ATP + formate + THF => 10-formyl-THF + ADP + Pi  (mitochondria)
   Genes: MTHFD2 or MTHFD1L or MTHFD2L
   Evidence: PMID 12024029, 16171773, 3053686
   KEGG R00943; MetaNetX MNXR99672 Closed in the default model.

30. MAR04505, EC 3.5.4.9
   10-formyl-THF + H+ => 5,10-methenyl-THF + H2O  (mitochondria)
   Genes: MTHFD2 or MTHFD1L or MTHFD2L
   Evidence: PMID 12937168, 16171773, 3053686
   KEGG R01655; MetaNetX MNXR101748 Closed in the default model.

31. MAR04665, EC 2.1.2.10
   5,10-methenyl-THF + H2O => 5-formyl-THF + H+  (mitochondria)
   Genes: DLD and GCSH and AMT and GLDC
   Evidence: PMID 7916605
   KEGG R02300; MetaNetX MNXR99614

32. MAR04666, EC 6.3.3.2
   5-formyl-THF + ATP => 5,10-methenyl-THF + ADP + Pi  (mitochondria)
   Genes: MTHFS
   Evidence: PMID 12207015, 12764149, 8522195
   KEGG R02301; MetaNetX MNXR99668

33. MAR07909, EC 6.3.2.17
   10-formyl-THF + 4 ATP + 4 glutamate => 10-formyl-THF-glu(5) + 4 ADP + 4 H+ + 4 Pi  (mitochondria)
   Genes: FPGS
   KEGG R01654; MetaNetX MNXR99631 Closed in the default model.

34. MAR07911, EC 6.3.2.17
   10-formyl-THF-glu(5) + ATP + glutamate => 10-formyl-THF-glu(6) + ADP + H+ + Pi  (mitochondria)
   Genes: FPGS
   MetaNetX MNXR99632 Closed in the default model.

35. MAR07913, EC 6.3.2.17
   10-formyl-THF-glu(6) + ATP + glutamate => 10-formyl-THF-glu(7) + ADP + H+ + Pi  (mitochondria)
   Genes: FPGS
   MetaNetX MNXR99646 Closed in the default model.

36. MAR08115, EC 6.3.2.17
   4 ATP + 4 glutamate + THF => 4 ADP + 4 H+ + pentaglutamyl-folate(THF) + 4 Pi  (mitochondria)
   Genes: FPGS
   MetaNetX MNXR99646 Closed in the default model.

37. MAR08116, EC 6.3.2.17
   ATP + glutamate + pentaglutamyl-folate(THF) => ADP + H+ + hexaglutamyl-folate(THF) + Pi  (mitochondria)
   Genes: FPGS
   MetaNetX MNXR99626 Closed in the default model.

38. MAR08117, EC 6.3.2.17
   ATP + glutamate + hexaglutamyl-folate(THF) => ADP + H+ + heptaglutamyl-folate(THF) + Pi  (mitochondria)
   Genes: FPGS
   MetaNetX MNXR99627 Closed in the default model.

39. MAR08112, EC 6.3.2.17
   4 ATP + dihydrofolate + 4 glutamate => 4 ADP + 4 H+ + pentaglutamyl-folate(DHF) + 4 Pi  (mitochondria)
   Genes: FPGS
   MetaNetX MNXR99628 Closed in the default model.

40. MAR08113, EC 6.3.2.17
   ATP + glutamate + pentaglutamyl-folate(DHF) => ADP + H+ + hexaglutamyl-folate(DHF) + Pi  (mitochondria)
   Genes: FPGS
   MetaNetX MNXR99629 Closed in the default model.

41. MAR08114, EC 6.3.2.17
   ATP + glutamate + hexaglutamyl-folate(DHF) => ADP + H+ + heptaglutamyl-folate(DHF) + Pi  (mitochondria)
   Genes: FPGS
   MetaNetX MNXR99630 Closed in the default model.

42. MAR09726, EC 2.1.2.5
   5-formyl-THF + glutamate => H+ + THF + N-formyl-L-glutamate  (cytosol)
   Genes: FTCD
   KEGG R03189; MetaNetX MNXR100282 Closed in the default model.

43. MAR07922, EC 3.4.19.9
   10-formyl-THF-glu(7) + H2O => 10-formyl-THF-glu(6) + glutamate  (extracellular)
   Genes: GGH Closed in the default model.

44. MAR07921, EC 3.4.19.9
   10-formyl-THF-glu(6) + H2O => 10-formyl-THF-glu(5) + glutamate  (extracellular)
   Genes: GGH Closed in the default model.

45. MAR07920, EC 3.4.19.9
   10-formyl-THF-glu(5) + 4 H2O => 10-formyl-THF + 4 glutamate  (extracellular)
   Genes: GGH Closed in the default model.

46. MAR07925, EC 3.4.19.9
   10-formyl-THF-glu(7) + H2O => 10-formyl-THF-glu(6) + glutamate  (lysosome)
   Genes: GGH Closed in the default model.

47. MAR07919, EC 3.4.19.9
   10-formyl-THF-glu(6) + H2O => 10-formyl-THF-glu(5) + glutamate  (lysosome)
   Genes: GGH Closed in the default model.

48. MAR07916, EC 3.4.19.9
   10-formyl-THF-glu(5) + 4 H2O => 10-formyl-THF + 4 glutamate  (lysosome)
   Genes: GGH Closed in the default model.

49. MAR08139, EC 3.4.19.9
   H2O + heptaglutamyl-folate(DHF) => glutamate + hexaglutamyl-folate(DHF)  (extracellular)
   Genes: GGH

50. MAR08135, EC 3.4.19.9
   H2O + hexaglutamyl-folate(DHF) => glutamate + pentaglutamyl-folate(DHF)  (extracellular)
   Genes: GGH

51. MAR08129, EC 3.4.19.9
   4 H2O + pentaglutamyl-folate(DHF) => dihydrofolate + 4 glutamate  (extracellular)
   Genes: GGH

52. MAR08140, EC 3.4.19.9
   H2O + heptaglutamyl-folate(DHF) => glutamate + hexaglutamyl-folate(DHF)  (lysosome)
   Genes: GGH Closed in the default model.

53. MAR08136, EC 3.4.19.9
   H2O + hexaglutamyl-folate(DHF) => glutamate + pentaglutamyl-folate(DHF)  (lysosome)
   Genes: GGH Closed in the default model.

54. MAR08130, EC 3.4.19.9
   4 H2O + pentaglutamyl-folate(DHF) => dihydrofolate + 4 glutamate  (lysosome)
   Genes: GGH Closed in the default model.

55. MAR08141, EC 3.4.19.9
   H2O + heptaglutamyl-folate(THF) => glutamate + hexaglutamyl-folate(THF)  (extracellular)
   Genes: GGH Closed in the default model.

56. MAR08137, EC 3.4.19.9
   H2O + hexaglutamyl-folate(THF) => glutamate + pentaglutamyl-folate(THF)  (extracellular)
   Genes: GGH Closed in the default model.

57. MAR08132, EC 3.4.19.9
   4 H2O + pentaglutamyl-folate(THF) => 4 glutamate + THF  (extracellular)
   Genes: GGH
   KEGG R04242 Closed in the default model.

58. MAR08142, EC 3.4.19.9
   H2O + heptaglutamyl-folate(THF) => glutamate + hexaglutamyl-folate(THF)  (lysosome)
   Genes: GGH Closed in the default model.

59. MAR08138, EC 3.4.19.9
   H2O + hexaglutamyl-folate(THF) => glutamate + pentaglutamyl-folate(THF)  (lysosome)
   Genes: GGH Closed in the default model.

60. MAR08133, EC 3.4.19.9
   4 H2O + pentaglutamyl-folate(THF) => 4 glutamate + THF  (lysosome)
   Genes: GGH
   KEGG R04242 Closed in the default model.

61. MAR08143, EC 6.3.3.2
   5-formyl-THF + ATP => 5,10-methenyl-THF + ADP + Pi  (cytosol)
   Genes: MTHFS
   KEGG R02301; MetaNetX MNXR99672

62. MAR08758, EC 1.5.1.6
   formate + NAD+ => CO2 + NADH  (cytosol)
   Genes: ALDH1L2 or ALDH1L1
   Rhea 15986, 15985; KEGG R00519; MetaNetX MNXR99501 Closed in the default model.